A KEGG organism pathway
Organism: Cronobacter condimenti (Prokaryotes > Bacteria > Enterobacteria > Cronobacter)
The steps and any description are KEGG's general ones. This genome's genes are matched to them by orthology.

## Reaction sequence 1
(1) Acetyl-[acyl-carrier protein] + Malonyl-[acyl-carrier protein] => Acetoacetyl-[acp]. Acetyl-[acyl-carrier protein] + Malonyl-[acyl-carrier protein] <=> Acetoacetyl-[acp] + CO2 + Acyl-carrier protein (R04355, EC 2.3.1.179, 2.3.1.41). Catalysed by 3-oxoacyl-[acyl-carrier-protein] synthase I: AFK62_13615; 3-oxoacyl-[acyl-carrier-protein] synthase II: AFK62_07830.
(2) Acetoacetyl-[acp] => (3R)-3-Hydroxybutanoyl-[acyl-carrier protein]. (3R)-3-Hydroxybutanoyl-[acyl-carrier protein] + NADP+ <=> Acetoacetyl-[acp] + NADPH + H+ (R04533, EC 1.1.1.100). Catalysed by 3-oxoacyl-[acyl-carrier protein] reductase: fabG (AFK62_07820), AFK62_12025, AFK62_12030.
(3) (3R)-3-Hydroxybutanoyl-[acyl-carrier protein] => But-2-enoyl-[acyl-carrier protein]. (3R)-3-Hydroxybutanoyl-[acyl-carrier protein] <=> But-2-enoyl-[acyl-carrier protein] + H2O (R04428, EC 4.2.1.59). Catalysed by 3-hydroxyacyl-[acyl-carrier protein] dehydratase / trans-2-decenoyl-[acyl-carrier protein] isomerase: AFK62_07200; 3-hydroxyacyl-[acyl-carrier-protein] dehydratase: AFK62_04065.
(4) But-2-enoyl-[acyl-carrier protein] => Butyryl-[acp]. Butyryl-[acp] + NAD+ <=> But-2-enoyl-[acyl-carrier protein] + NADH + H+ (R04429, EC 1.3.1.9). Catalysed by enoyl-[acyl-carrier protein] reductase I: AFK62_10505. Alternatively: Butyryl-[acp] + NADP+ <=> But-2-enoyl-[acyl-carrier protein] + NADPH + H+ (R04430, EC 1.3.1.10). Catalysed by enoyl-[acyl-carrier protein] reductase I: AFK62_10505.
(5) Butyryl-[acp] + Malonyl-[acyl-carrier protein] => 3-Oxohexanoyl-[acp]. Butyryl-[acp] + Malonyl-[acyl-carrier protein] <=> 3-Oxohexanoyl-[acp] + CO2 + Acyl-carrier protein (R04952, EC 2.3.1.179, 2.3.1.41). Catalysed by 3-oxoacyl-[acyl-carrier-protein] synthase I: AFK62_13615; 3-oxoacyl-[acyl-carrier-protein] synthase II: AFK62_07830.
(6) 3-Oxohexanoyl-[acp] => (3R)-3-Hydroxyhexanoyl-[acyl-carrier protein]. (3R)-3-Hydroxyhexanoyl-[acyl-carrier protein] + NADP+ <=> 3-Oxohexanoyl-[acp] + NADPH + H+ (R04953, EC 1.1.1.100). Catalysed by 3-oxoacyl-[acyl-carrier protein] reductase: fabG, AFK62_12025, AFK62_12030.
(7) (3R)-3-Hydroxyhexanoyl-[acyl-carrier protein] => trans-Hex-2-enoyl-[acp]. (3R)-3-Hydroxyhexanoyl-[acyl-carrier protein] <=> trans-Hex-2-enoyl-[acp] + H2O (R04954, EC 4.2.1.59). Catalysed by 3-hydroxyacyl-[acyl-carrier protein] dehydratase / trans-2-decenoyl-[acyl-carrier protein] isomerase: AFK62_07200; 3-hydroxyacyl-[acyl-carrier-protein] dehydratase: AFK62_04065.
(8) trans-Hex-2-enoyl-[acp] => Hexanoyl-[acp]. Hexanoyl-[acp] + NAD+ <=> trans-Hex-2-enoyl-[acp] + NADH + H+ (R04955, EC 1.3.1.9). Catalysed by enoyl-[acyl-carrier protein] reductase I: AFK62_10505. Alternatively: Hexanoyl-[acp] + NADP+ <=> trans-Hex-2-enoyl-[acp] + NADPH + H+ (R04956, EC 1.3.1.10). Catalysed by enoyl-[acyl-carrier protein] reductase I: AFK62_10505.
(9) Hexanoyl-[acp] + Malonyl-[acyl-carrier protein] => 3-Oxooctanoyl-[acp]. Hexanoyl-[acp] + Malonyl-[acyl-carrier protein] <=> 3-Oxooctanoyl-[acp] + CO2 + Acyl-carrier protein (R04957, EC 2.3.1.179, 2.3.1.41). Catalysed by 3-oxoacyl-[acyl-carrier-protein] synthase I: AFK62_13615; 3-oxoacyl-[acyl-carrier-protein] synthase II: AFK62_07830.
(10) 3-Oxooctanoyl-[acp] => (3R)-3-Hydroxyoctanoyl-[acyl-carrier protein]. (3R)-3-Hydroxyoctanoyl-[acyl-carrier protein] + NADP+ <=> 3-Oxooctanoyl-[acp] + NADPH + H+ (R04536, EC 1.1.1.100). Catalysed by 3-oxoacyl-[acyl-carrier protein] reductase: fabG, AFK62_12025, AFK62_12030.
(11) (3R)-3-Hydroxyoctanoyl-[acyl-carrier protein] => trans-Oct-2-enoyl-[acp]. (3R)-3-Hydroxyoctanoyl-[acyl-carrier protein] <=> trans-Oct-2-enoyl-[acp] + H2O (R04537, EC 4.2.1.59). Catalysed by 3-hydroxyacyl-[acyl-carrier protein] dehydratase / trans-2-decenoyl-[acyl-carrier protein] isomerase: AFK62_07200; 3-hydroxyacyl-[acyl-carrier-protein] dehydratase: AFK62_04065.
(12) trans-Oct-2-enoyl-[acp] => Octanoyl-[acp]. Octanoyl-[acp] + NAD+ <=> trans-Oct-2-enoyl-[acp] + NADH + H+ (R04958, EC 1.3.1.9). Catalysed by enoyl-[acyl-carrier protein] reductase I: AFK62_10505. Alternatively: Octanoyl-[acp] + NADP+ <=> trans-Oct-2-enoyl-[acp] + NADPH + H+ (R04959, EC 1.3.1.10). Catalysed by enoyl-[acyl-carrier protein] reductase I: AFK62_10505.
(13) Octanoyl-[acp] + Malonyl-[acyl-carrier protein] => 3-Oxodecanoyl-[acp]. Octanoyl-[acp] + Malonyl-[acyl-carrier protein] <=> 3-Oxodecanoyl-[acp] + CO2 + Acyl-carrier protein (R04960, EC 2.3.1.179, 2.3.1.41). Catalysed by 3-oxoacyl-[acyl-carrier-protein] synthase I: AFK62_13615; 3-oxoacyl-[acyl-carrier-protein] synthase II: AFK62_07830.
(14) 3-Oxodecanoyl-[acp] => (3R)-3-Hydroxydecanoyl-[acyl-carrier protein]. (3R)-3-Hydroxydecanoyl-[acyl-carrier protein] + NADP+ <=> 3-Oxodecanoyl-[acp] + NADPH (R04534, EC 1.1.1.100). Catalysed by 3-oxoacyl-[acyl-carrier protein] reductase: fabG, AFK62_12025, AFK62_12030.
(15) (3R)-3-Hydroxydecanoyl-[acyl-carrier protein] => trans-Dec-2-enoyl-[acp]. (3R)-3-Hydroxydecanoyl-[acyl-carrier protein] <=> trans-Dec-2-enoyl-[acp] + H2O (R04535, EC 4.2.1.59). Catalysed by 3-hydroxyacyl-[acyl-carrier protein] dehydratase / trans-2-decenoyl-[acyl-carrier protein] isomerase: AFK62_07200; 3-hydroxyacyl-[acyl-carrier-protein] dehydratase: AFK62_04065.
(16) trans-Dec-2-enoyl-[acp] => Decanoyl-[acp]. Decanoyl-[acp] + NAD+ <=> trans-Dec-2-enoyl-[acp] + NADH + H+ (R04961, EC 1.3.1.9). Catalysed by enoyl-[acyl-carrier protein] reductase I: AFK62_10505. Alternatively: Decanoyl-[acp] + NADP+ <=> trans-Dec-2-enoyl-[acp] + NADPH + H+ (R04962, EC 1.3.1.10). Catalysed by enoyl-[acyl-carrier protein] reductase I: AFK62_10505.
(17) Decanoyl-[acp] + Malonyl-[acyl-carrier protein] => 3-Oxododecanoyl-[acp]. Decanoyl-[acp] + Malonyl-[acyl-carrier protein] <=> 3-Oxododecanoyl-[acp] + CO2 + Acyl-carrier protein (R04963, EC 2.3.1.179, 2.3.1.41). Catalysed by 3-oxoacyl-[acyl-carrier-protein] synthase I: AFK62_13615; 3-oxoacyl-[acyl-carrier-protein] synthase II: AFK62_07830.
(18) 3-Oxododecanoyl-[acp] => (3R)-3-Hydroxydodecanoyl-[acyl-carrier protein]. (3R)-3-Hydroxydodecanoyl-[acyl-carrier protein] + NADP+ <=> 3-Oxododecanoyl-[acp] + NADPH + H+ (R04964, EC 1.1.1.100). Catalysed by 3-oxoacyl-[acyl-carrier protein] reductase: fabG, AFK62_12025, AFK62_12030.
(19) (3R)-3-Hydroxydodecanoyl-[acyl-carrier protein] => trans-Dodec-2-enoyl-[acp]. (3R)-3-Hydroxydodecanoyl-[acyl-carrier protein] <=> trans-Dodec-2-enoyl-[acp] + H2O (R04965, EC 4.2.1.59). Catalysed by 3-hydroxyacyl-[acyl-carrier protein] dehydratase / trans-2-decenoyl-[acyl-carrier protein] isomerase: AFK62_07200; 3-hydroxyacyl-[acyl-carrier-protein] dehydratase: AFK62_04065.
(20) trans-Dodec-2-enoyl-[acp] => Dodecanoyl-[acyl-carrier protein]. Dodecanoyl-[acyl-carrier protein] + NAD+ <=> trans-Dodec-2-enoyl-[acp] + NADH + H+ (R04724, EC 1.3.1.9). Catalysed by enoyl-[acyl-carrier protein] reductase I: AFK62_10505. Alternatively: Dodecanoyl-[acyl-carrier protein] + NADP+ <=> trans-Dodec-2-enoyl-[acp] + NADPH + H+ (R04725, EC 1.3.1.10). Catalysed by enoyl-[acyl-carrier protein] reductase I: AFK62_10505.
(21) Dodecanoyl-[acyl-carrier protein] + Malonyl-[acyl-carrier protein] => 3-Oxotetradecanoyl-[acp]. Dodecanoyl-[acyl-carrier protein] + Malonyl-[acyl-carrier protein] <=> 3-Oxotetradecanoyl-[acp] + CO2 + Acyl-carrier protein (R04726, EC 2.3.1.179, 2.3.1.41). Catalysed by 3-oxoacyl-[acyl-carrier-protein] synthase I: AFK62_13615; 3-oxoacyl-[acyl-carrier-protein] synthase II: AFK62_07830.
(22) 3-Oxotetradecanoyl-[acp] => (3R)-3-Hydroxytetradecanoyl-[acyl-carrier protein]. (3R)-3-Hydroxytetradecanoyl-[acyl-carrier protein] + NADP+ <=> 3-Oxotetradecanoyl-[acp] + NADPH + H+ (R04566, EC 1.1.1.100). Catalysed by 3-oxoacyl-[acyl-carrier protein] reductase: fabG, AFK62_12025, AFK62_12030.
(23) (3R)-3-Hydroxytetradecanoyl-[acyl-carrier protein] => trans-Tetradec-2-enoyl-[acp]. (3R)-3-Hydroxytetradecanoyl-[acyl-carrier protein] <=> trans-Tetradec-2-enoyl-[acp] + H2O (R04568, EC 4.2.1.59). Catalysed by 3-hydroxyacyl-[acyl-carrier protein] dehydratase / trans-2-decenoyl-[acyl-carrier protein] isomerase: AFK62_07200; 3-hydroxyacyl-[acyl-carrier-protein] dehydratase: AFK62_04065.
(24) trans-Tetradec-2-enoyl-[acp] => Tetradecanoyl-[acp]. Tetradecanoyl-[acp] + NAD+ <=> trans-Tetradec-2-enoyl-[acp] + NADH + H+ (R04966, EC 1.3.1.9). Catalysed by enoyl-[acyl-carrier protein] reductase I: AFK62_10505. Alternatively: Tetradecanoyl-[acp] + NADP+ <=> trans-Tetradec-2-enoyl-[acp] + NADPH + H+ (R04967, EC 1.3.1.10). Catalysed by enoyl-[acyl-carrier protein] reductase I: AFK62_10505.
(25) Tetradecanoyl-[acp] + Malonyl-[acyl-carrier protein] => 3-Oxohexadecanoyl-[acp]. Tetradecanoyl-[acp] + Malonyl-[acyl-carrier protein] <=> 3-Oxohexadecanoyl-[acp] + CO2 + Acyl-carrier protein (R04968, EC 2.3.1.179, 2.3.1.41). Catalysed by 3-oxoacyl-[acyl-carrier-protein] synthase I: AFK62_13615; 3-oxoacyl-[acyl-carrier-protein] synthase II: AFK62_07830.
(26) 3-Oxohexadecanoyl-[acp] => (3R)-3-Hydroxypalmitoyl-[acyl-carrier protein]. (3R)-3-Hydroxypalmitoyl-[acyl-carrier protein] + NADP+ <=> 3-Oxohexadecanoyl-[acp] + NADPH + H+ (R04543, EC 1.1.1.100). Catalysed by 3-oxoacyl-[acyl-carrier protein] reductase: fabG, AFK62_12025, AFK62_12030.
(27) (3R)-3-Hydroxypalmitoyl-[acyl-carrier protein] => trans-Hexadec-2-enoyl-[acp]. (3R)-3-Hydroxypalmitoyl-[acyl-carrier protein] <=> trans-Hexadec-2-enoyl-[acp] + H2O (R04544, EC 4.2.1.59). Catalysed by 3-hydroxyacyl-[acyl-carrier protein] dehydratase / trans-2-decenoyl-[acyl-carrier protein] isomerase: AFK62_07200; 3-hydroxyacyl-[acyl-carrier-protein] dehydratase: AFK62_04065.
(28) trans-Hexadec-2-enoyl-[acp] => Hexadecanoyl-[acp]. Hexadecanoyl-[acp] + NAD+ <=> trans-Hexadec-2-enoyl-[acp] + NADH + H+ (R04969, EC 1.3.1.9). Catalysed by enoyl-[acyl-carrier protein] reductase I: AFK62_10505. Alternatively: Hexadecanoyl-[acp] + NADP+ <=> trans-Hexadec-2-enoyl-[acp] + NADPH + H+ (R04970, EC 1.3.1.10). Catalysed by enoyl-[acyl-carrier protein] reductase I: AFK62_10505.

## Reaction sequence 2 (genes listed for only part of it)
(1) Palmitoyl-CoA => trans-Hexadec-2-enoyl-CoA. Palmitoyl-CoA + FAD <=> trans-Hexadec-2-enoyl-CoA + FADH2 (R01279, EC 1.3.99.-). Catalysed by acyl-CoA dehydrogenase: fadE (AFK62_04265).
(2) trans-Hexadec-2-enoyl-CoA <=> (S)-3-Hydroxyhexadecanoyl-CoA. (S)-3-Hydroxyhexadecanoyl-CoA <=> trans-Hexadec-2-enoyl-CoA + H2O (R04738, EC 4.2.1.17). Catalysed by 3-hydroxyacyl-CoA dehydrogenase / enoyl-CoA hydratase / 3-hydroxybutyryl-CoA epimerase: fadJ (AFK62_13670); 3-hydroxyacyl-CoA dehydrogenase / enoyl-CoA hydratase / 3-hydroxybutyryl-CoA epimerase / enoyl-CoA isomerase: fadB (AFK62_01565).
(3) (S)-3-Hydroxyhexadecanoyl-CoA <=> 3-Oxopalmitoyl-CoA. (S)-3-Hydroxyhexadecanoyl-CoA + NAD+ <=> 3-Oxopalmitoyl-CoA + NADH + H+ (R04737, EC 1.1.1.35). Catalysed by 3-hydroxyacyl-CoA dehydrogenase / enoyl-CoA hydratase / 3-hydroxybutyryl-CoA epimerase: fadJ; 3-hydroxyacyl-CoA dehydrogenase / enoyl-CoA hydratase / 3-hydroxybutyryl-CoA epimerase / enoyl-CoA isomerase: fadB.
(4) 3-Oxopalmitoyl-CoA <=> Tetradecanoyl-CoA + Acetyl-CoA. Tetradecanoyl-CoA + Acetyl-CoA <=> CoA + 3-Oxopalmitoyl-CoA (R03991, EC 2.3.1.16). Catalysed by acetyl-CoA acyltransferase: fadA (AFK62_01560), fadI (AFK62_13675).
(5) Tetradecanoyl-CoA => trans-Tetradec-2-enoyl-CoA. Tetradecanoyl-CoA + FAD <=> trans-Tetradec-2-enoyl-CoA + FADH2 (R03990, EC 1.3.99.-). Catalysed by acyl-CoA dehydrogenase: fadE.
(6) trans-Tetradec-2-enoyl-CoA <=> (S)-3-Hydroxytetradecanoyl-CoA. (S)-3-Hydroxytetradecanoyl-CoA <=> trans-Tetradec-2-enoyl-CoA + H2O (R04740, EC 4.2.1.17). Catalysed by 3-hydroxyacyl-CoA dehydrogenase / enoyl-CoA hydratase / 3-hydroxybutyryl-CoA epimerase: fadJ; 3-hydroxyacyl-CoA dehydrogenase / enoyl-CoA hydratase / 3-hydroxybutyryl-CoA epimerase / enoyl-CoA isomerase: fadB.
(7) (S)-3-Hydroxytetradecanoyl-CoA <=> 3-Oxotetradecanoyl-CoA. (S)-3-Hydroxytetradecanoyl-CoA + NAD+ <=> 3-Oxotetradecanoyl-CoA + NADH (R04739, EC 1.1.1.35). Catalysed by 3-hydroxyacyl-CoA dehydrogenase / enoyl-CoA hydratase / 3-hydroxybutyryl-CoA epimerase: fadJ; 3-hydroxyacyl-CoA dehydrogenase / enoyl-CoA hydratase / 3-hydroxybutyryl-CoA epimerase / enoyl-CoA isomerase: fadB.
(8) 3-Oxotetradecanoyl-CoA <=> Lauroyl-CoA + Acetyl-CoA. Lauroyl-CoA + Acetyl-CoA <=> CoA + 3-Oxotetradecanoyl-CoA (R03858, EC 2.3.1.16). Catalysed by acetyl-CoA acyltransferase: fadA, fadI.
(9) Lauroyl-CoA => 2-trans-Dodecenoyl-CoA. Lauroyl-CoA + FAD <=> 2-trans-Dodecenoyl-CoA + FADH2 (R03857, EC 1.3.99.-). Catalysed by acyl-CoA dehydrogenase: fadE.
(10) 2-trans-Dodecenoyl-CoA <=> (S)-3-Hydroxydodecanoyl-CoA. (S)-3-Hydroxydodecanoyl-CoA <=> 2-trans-Dodecenoyl-CoA + H2O (R04170, EC 4.2.1.17). Catalysed by 3-hydroxyacyl-CoA dehydrogenase / enoyl-CoA hydratase / 3-hydroxybutyryl-CoA epimerase: fadJ; 3-hydroxyacyl-CoA dehydrogenase / enoyl-CoA hydratase / 3-hydroxybutyryl-CoA epimerase / enoyl-CoA isomerase: fadB.
(11) (S)-3-Hydroxydodecanoyl-CoA <=> 3-Oxododecanoyl-CoA. (S)-3-Hydroxydodecanoyl-CoA + NAD+ <=> 3-Oxododecanoyl-CoA + NADH + H+ (R04741, EC 1.1.1.35). Catalysed by 3-hydroxyacyl-CoA dehydrogenase / enoyl-CoA hydratase / 3-hydroxybutyryl-CoA epimerase: fadJ; 3-hydroxyacyl-CoA dehydrogenase / enoyl-CoA hydratase / 3-hydroxybutyryl-CoA epimerase / enoyl-CoA isomerase: fadB.
(12) 3-Oxododecanoyl-CoA <=> Decanoyl-CoA + Acetyl-CoA. Decanoyl-CoA + Acetyl-CoA <=> CoA + 3-Oxododecanoyl-CoA (R04742, EC 2.3.1.16). Catalysed by acetyl-CoA acyltransferase: fadA, fadI.
(13) Decanoyl-CoA => trans-Dec-2-enoyl-CoA. Decanoyl-CoA + FAD <=> trans-Dec-2-enoyl-CoA + FADH2 (R04754, EC 1.3.99.-). Catalysed by acyl-CoA dehydrogenase: fadE.
(14) trans-Dec-2-enoyl-CoA <=> (S)-Hydroxydecanoyl-CoA. (S)-Hydroxydecanoyl-CoA <=> trans-Dec-2-enoyl-CoA + H2O (R04744, EC 4.2.1.17). Catalysed by 3-hydroxyacyl-CoA dehydrogenase / enoyl-CoA hydratase / 3-hydroxybutyryl-CoA epimerase: fadJ; 3-hydroxyacyl-CoA dehydrogenase / enoyl-CoA hydratase / 3-hydroxybutyryl-CoA epimerase / enoyl-CoA isomerase: fadB.
(15) (S)-Hydroxydecanoyl-CoA <=> 3-Oxodecanoyl-CoA. Reaction R04743. No gene is listed for this step.
(16) 3-Oxodecanoyl-CoA <=> Octanoyl-CoA + Acetyl-CoA. Octanoyl-CoA + Acetyl-CoA <=> CoA + 3-Oxodecanoyl-CoA (R03778, EC 2.3.1.16). Catalysed by acetyl-CoA acyltransferase: fadA, fadI.
(17) Octanoyl-CoA => trans-Oct-2-enoyl-CoA. Octanoyl-CoA + FAD <=> trans-Oct-2-enoyl-CoA + FADH2 (R03777, EC 1.3.99.-). Catalysed by acyl-CoA dehydrogenase: fadE.
(18) trans-Oct-2-enoyl-CoA <=> (S)-3-Hydroxyoctanoyl-CoA. (S)-3-Hydroxyoctanoyl-CoA <=> trans-Oct-2-enoyl-CoA + H2O (R04746, EC 4.2.1.17). Catalysed by 3-hydroxyacyl-CoA dehydrogenase / enoyl-CoA hydratase / 3-hydroxybutyryl-CoA epimerase: fadJ; 3-hydroxyacyl-CoA dehydrogenase / enoyl-CoA hydratase / 3-hydroxybutyryl-CoA epimerase / enoyl-CoA isomerase: fadB.
(19) (S)-3-Hydroxyoctanoyl-CoA <=> 3-Oxooctanoyl-CoA. (S)-3-Hydroxyoctanoyl-CoA + NAD+ <=> 3-Oxooctanoyl-CoA + NADH + H+ (R04745, EC 1.1.1.35). Catalysed by 3-hydroxyacyl-CoA dehydrogenase / enoyl-CoA hydratase / 3-hydroxybutyryl-CoA epimerase: fadJ; 3-hydroxyacyl-CoA dehydrogenase / enoyl-CoA hydratase / 3-hydroxybutyryl-CoA epimerase / enoyl-CoA isomerase: fadB.
(20) 3-Oxooctanoyl-CoA <=> Hexanoyl-CoA + Acetyl-CoA. Hexanoyl-CoA + Acetyl-CoA <=> CoA + 3-Oxooctanoyl-CoA (R04747, EC 2.3.1.16). Catalysed by acetyl-CoA acyltransferase: fadA, fadI.
(21) Hexanoyl-CoA => trans-Hex-2-enoyl-CoA. Hexanoyl-CoA + FAD <=> trans-Hex-2-enoyl-CoA + FADH2 (R04751, EC 1.3.99.-). Catalysed by acyl-CoA dehydrogenase: fadE.
(22) trans-Hex-2-enoyl-CoA <=> (S)-Hydroxyhexanoyl-CoA. (S)-Hydroxyhexanoyl-CoA <=> trans-Hex-2-enoyl-CoA + H2O (R04749, EC 4.2.1.17). Catalysed by 3-hydroxyacyl-CoA dehydrogenase / enoyl-CoA hydratase / 3-hydroxybutyryl-CoA epimerase: fadJ; 3-hydroxyacyl-CoA dehydrogenase / enoyl-CoA hydratase / 3-hydroxybutyryl-CoA epimerase / enoyl-CoA isomerase: fadB.
(23) (S)-Hydroxyhexanoyl-CoA <=> 3-Oxohexanoyl-CoA. (S)-Hydroxyhexanoyl-CoA + NAD+ <=> 3-Oxohexanoyl-CoA + NADH + H+ (R04748, EC 1.1.1.35). Catalysed by 3-hydroxyacyl-CoA dehydrogenase / enoyl-CoA hydratase / 3-hydroxybutyryl-CoA epimerase: fadJ; 3-hydroxyacyl-CoA dehydrogenase / enoyl-CoA hydratase / 3-hydroxybutyryl-CoA epimerase / enoyl-CoA isomerase: fadB.
(24) 3-Oxohexanoyl-CoA <=> Butanoyl-CoA + Acetyl-CoA. Acetyl-CoA + Butanoyl-CoA <=> CoA + 3-Oxohexanoyl-CoA (R01177, EC 2.3.1.16, 2.3.1.9). Catalysed by acetyl-CoA C-acetyltransferase: AFK62_16080; acetyl-CoA acyltransferase: fadA, fadI.
(25) Butanoyl-CoA <=> Crotonoyl-CoA. Butanoyl-CoA + FAD <=> FADH2 + Crotonoyl-CoA (R01175, EC 1.3.99.-). Catalysed by acyl-CoA dehydrogenase: fadE.
(26) Crotonoyl-CoA <=> (S)-3-Hydroxybutanoyl-CoA. (S)-3-Hydroxybutanoyl-CoA <=> Crotonoyl-CoA + H2O (R03026, EC 4.2.1.17). Catalysed by 3-hydroxyacyl-CoA dehydrogenase / enoyl-CoA hydratase / 3-hydroxybutyryl-CoA epimerase: fadJ; 3-hydroxyacyl-CoA dehydrogenase / enoyl-CoA hydratase / 3-hydroxybutyryl-CoA epimerase / enoyl-CoA isomerase: fadB.
(27) (S)-3-Hydroxybutanoyl-CoA <=> Acetoacetyl-CoA. (S)-3-Hydroxybutanoyl-CoA + NAD+ <=> Acetoacetyl-CoA + NADH + H+ (R01975, EC 1.1.1.35). Catalysed by 3-hydroxyacyl-CoA dehydrogenase / enoyl-CoA hydratase / 3-hydroxybutyryl-CoA epimerase: fadJ; 3-hydroxyacyl-CoA dehydrogenase / enoyl-CoA hydratase / 3-hydroxybutyryl-CoA epimerase / enoyl-CoA isomerase: fadB.
(28) Acetoacetyl-CoA <=> Acetyl-CoA. 2 Acetyl-CoA <=> CoA + Acetoacetyl-CoA (R00238, EC 2.3.1.16, 2.3.1.9). Catalysed by acetyl-CoA C-acetyltransferase: AFK62_16080; acetyl-CoA acyltransferase: fadA, fadI.

## Reaction sequence 3 (genes listed for only part of it)
(1) Acetyl-CoA => Malonyl-CoA. ATP + Acetyl-CoA + HCO3- <=> ADP + Orthophosphate + Malonyl-CoA (R00742, EC 6.4.1.2). Catalysed by acetyl-CoA carboxylase, biotin carboxylase subunit: AFK62_01895; acetyl-CoA carboxylase carboxyl transferase subunit alpha: AFK62_04090; acetyl-CoA carboxylase carboxyl transferase subunit beta: AFK62_13580; acetyl-CoA carboxylase biotin carboxyl carrier protein: AFK62_01900.
(2) Malonyl-CoA => Malonyl-[acyl-carrier protein]. Malonyl-CoA + Acyl-carrier protein <=> CoA + Malonyl-[acyl-carrier protein] (R01626, EC 2.3.1.39). Catalysed by [acyl-carrier-protein] S-malonyltransferase: AFK62_07815.
(3) From the substrate of step 1: Acetyl-CoA => Acetyl-[acyl-carrier protein]. Reaction R01624. No gene is listed for this step.
(4) Acetyl-[acyl-carrier protein] + Malonyl-[acyl-carrier protein] => Acetoacetyl-[acp]. Reaction R04355 (AFK62_13615, AFK62_07830), as in step 1 of reaction sequence 1.
  Alternative to steps 3-4: Acetyl-CoA + Malonyl-[acyl-carrier protein] => Acetoacetyl-[acp]. Acetyl-CoA + Malonyl-[acyl-carrier protein] <=> Acetoacetyl-[acp] + CoA + CO2 (R10707, EC 2.3.1.180). Catalysed by 3-oxoacyl-[acyl-carrier-protein] synthase III: AFK62_07810, AFK62_11345.

## Further reactions
  Hexadecanoic acid => Palmitoyl-CoA. ATP + Hexadecanoic acid + CoA <=> AMP + Palmitoyl-CoA + Diphosphate (R01280, EC 6.2.1.3). Catalysed by long-chain-fatty-acid---CoA ligase: AFK62_11285, AFK62_12010.
  Hexadecanoyl-[acp] => 3-Oxostearoyl-[acp]. Hexadecanoyl-[acp] + Malonyl-[acyl-carrier protein] <=> 3-Oxostearoyl-[acp] + Acyl-carrier protein + CO2 (R07762, EC 2.3.1.179, 2.3.1.41). Catalysed by 3-oxoacyl-[acyl-carrier-protein] synthase I: AFK62_13615; 3-oxoacyl-[acyl-carrier-protein] synthase II: AFK62_07830.
  3-Oxostearoyl-[acp] => (3R)-3-Hydroxyoctadecanoyl-[acyl-carrier protein]. 3-Oxostearoyl-[acp] + NADPH + H+ <=> (3R)-3-Hydroxyoctadecanoyl-[acyl-carrier protein] + NADP+ (R07763, EC 1.1.1.100). Catalysed by 3-oxoacyl-[acyl-carrier protein] reductase: fabG, AFK62_12025, AFK62_12030.
  (3R)-3-Hydroxyoctadecanoyl-[acyl-carrier protein] => (2E)-Octadecenoyl-[acp]. (3R)-3-Hydroxyoctadecanoyl-[acyl-carrier protein] <=> (2E)-Octadecenoyl-[acp] + H2O (R07764, EC 2.3.1.-, 4.2.1.-). Catalysed by 3-hydroxyacyl-[acyl-carrier-protein] dehydratase: AFK62_04065.
  (2E)-Octadecenoyl-[acp] => Octadecanoyl-[acyl-carrier protein]. (2E)-Octadecenoyl-[acp] + NADH + H+ <=> Octadecanoyl-[acyl-carrier protein] + NAD+ (R07765, EC 1.3.1.9). Catalysed by enoyl-[acyl-carrier protein] reductase I: AFK62_10505.

This pathway is Fatty acid metabolism - Cronobacter condimenti.
KEGG pathway ccon01212
Class: Pathway map

## Modules complete in this genome
  beta-Oxidation, acyl-CoA synthesis (M00086)
  Fatty acid biosynthesis, initiation (M00082)
  Fatty acid biosynthesis, elongation (M00083)
  beta-Oxidation (M00087)
